Biotin metabolism in Bacillus vallismortis
Subsystem of 72361.9 (emmamglass/ProbioticsAndWomensHealth), a genome-scale metabolic model of Bacillus vallismortis. It holds 8 reactions and 8 genes.
The model file names no subsystems; reactions are grouped by the subsystem or pathway that their identifiers have in BiGG, VMH, KEGG or MetaCyc, so a group may be only a fragment of its pathway.
The model names genes by KEGG entries, such as bss:BSUW23_14650. These are probably homologs, not this organism's own genes.

- Pimelate + ATP + CoA => Pimeloyl-CoA + PPi + AMP + H+ in the cytosol. 6-Carboxyhyxanoate:CoA ligase (AMP-forming) (EC 6.2.1.14), encoded by bss:BSUW23_14650.
- L-Alanine + H+ + Pimeloyl-CoA <=> 8-Amino-7-oxononanoate + CoA + CO2 in the cytosol. 6-Carboxyhexanoyl-Coa:L-Alanine C-Carboxyhexanoyltransferase (Decarboxylating) (EC 2.3.1.47), encoded by bst:GYO_3270.
- 8-Amino-7-oxononanoate + S-Adenosyl-L-methionine <=> 7-8-Diaminononanoate + S-Adenosyl-4-methylthio-2-oxobutanoate in the cytosol. 7,8-diaminonanoate transaminase (EC 2.6.1.62), encoded by bha:BH0782.
- ATP + CO2 + 7-8-Diaminononanoate => Dethiobiotin + ADP + Phosphate + 3 H+ in the cytosol. 7,8-Diaminononanoate:carbon-dioxide cyclo-ligase (EC 6.3.3.3), encoded by bss:BSUW23_14635 or sgl:SG1466.
- S-Adenosyl-L-methionine + Malonyl-CoA <=> Malonyl-CoA methyl ester + S-Adenosyl-homocysteine in the cytosol. S-Adenosyl-L-Methionine:Malonyl-Coa O-Methyltransferase (EC 2.1.1.197), encoded by mmai:sS8_4597.
- BIOT + ATP => Biotinyl-5-AMP + PPi in the cytosol. Biotin:CoA ligase (AMP-forming) (EC 6.2.1.11, 6.3.4.10, 6.3.4.11), encoded by bsu:BSU22440.
- Apo-[carboxylase] + Biotinyl-5-AMP <=> AMP + 2 H+ + Holo-[carboxylase] in the cytosol. Biotinyl-5'-AMP:apo-[carboxylase] ligase (AMP-forming) (EC 6.3.4.10, 6.3.4.11, 6.3.4.15), encoded by bsu:BSU22440.
- O-[S-(6-methoxycarbonylhexanoyl)pantetheine-4'-phosphoryl]-L-serine(1-) residue + H2O <=> 7-Hydroxy-7-oxoheptanoyl-[acyl-carrier protein] + Methanol in the cytosol. Pimelyl-[Acyl-Carrier Protein] Methyl Ester Hydrolase (EC 3.1.1.85), encoded by gme:Gmet_0843.

Genes: bss:BSUW23_14650, bha:BH0782, mmai:sS8_4597, bst:GYO_3270, bss:BSUW23_14635, sgl:SG1466, bsu:BSU22440, gme:Gmet_0843